Coprosoma_intestinipullorum_corn_gapFilled_adapted (ParkinsonLab/Chicken_microbiome): fatty acid biosynthesis initiation I
Organism: an organism or community that the file does not name
9 reactions and 1 gene.

- H+ + Octanoyl-ACP + Malonyl-acyl-carrierprotein- → CO2 + 3-oxodecanoyl-acp + ACP in the cytosol. Octanoyl-[acyl-carrier protein]:malonyl-[acyl-carrier-protein] C-acyltransferase (decarboxylating) (EC 2.3.1.85, 2.3.1.86), encoded by k141_104_5230_6042.
- Acetyl-CoA + ACP ⇌ CoA + Acetyl-ACP in the cytosol. acetyl-CoA:[acyl-carrier-protein] S-acetyltransferase (EC 2.3.1.85, 2.3.1.86), encoded by k141_104_5230_6042.
- H+ + Malonyl-acyl-carrierprotein- + Acetyl-ACP → CO2 + Acetoacetyl-ACP + ACP in the cytosol. Acyl-[acyl-carrier-protein]:malonyl-[acyl-carrier-protein] C-acyltransferase (decarboxylating) (EC 2.3.1.85, 2.3.1.86), encoded by k141_104_5230_6042.
- Malonyl-CoA + ACP → CoA + Malonyl-acyl-carrierprotein- in the cytosol. Malonyl-CoA:[acyl-carrier-protein] S-malonyltransferase (EC 2.3.1.85, 2.3.1.86), encoded by k141_104_5230_6042.
- H+ + Myristoyl-ACP + Malonyl-acyl-carrierprotein- → CO2 + 3-oxohexadecanoyl-acp + ACP in the cytosol. Tetradecanoyl-[acyl-carrier protein]:malonyl-[acyl-carrier-protein] C-acyltransferase (decarboxylating) (EC 2.3.1.85, 2.3.1.86), encoded by k141_104_5230_6042.
- H+ + Dodecanoyl-ACP + Malonyl-acyl-carrierprotein- → CO2 + 3-oxotetradecanoyl-acp + ACP in the cytosol. dodecanoyl-[acyl-carrier-protein]:malonyl-[acyl-carrier-protein] C-acyltransferase (decarboxylating) (EC 2.3.1.85, 2.3.1.86), encoded by k141_104_5230_6042.
- H+ + Butyryl-ACP + Malonyl-acyl-carrierprotein- → CO2 + 3-Oxohexanoyl-[acp] + ACP in the cytosol. butyryl-[acyl-carrier protein]:malonyl-[acyl-carrier-protein] C-acyltransferase (decarboxylating) (EC 2.3.1.85, 2.3.1.86), encoded by k141_104_5230_6042.
- H+ + Decanoyl-ACP + Malonyl-acyl-carrierprotein- → CO2 + 3-oxododecanoyl-acp + ACP in the cytosol. Decanoyl-[acyl-carrier protein]:malonyl-[acyl-carrier-protein] C-acyltransferase (decarboxylating) (EC 2.3.1.85, 2.3.1.86), encoded by k141_104_5230_6042.
- H+ + Hexanoyl-ACP + Malonyl-acyl-carrierprotein- → CO2 + 3-oxooctanoyl-acp + ACP in the cytosol. hexanoyl-[acyl-carrier protein]:malonyl-[acyl-carrier-protein] C-acyltransferase (decarboxylating) (EC 2.3.1.85, 2.3.1.86), encoded by k141_104_5230_6042.